AGORA 1.03 Streptococcus constellatus subsp. pharyngis SK1060: Fructose and mannose metabolism
Organism: Streptococcus constellatus subsp. pharyngis SK1060
9 reactions and 9 genes.

1. Fucokinase, EC 2.7.1.52
   ATP + L-fucose -> ADP + L-Fucose 1-phosphate + proton  (cytosol)
   Genes: g.23362.CDS.6

2. Phosphomannomutase, EC 5.4.2.8
   D-Mannose 1-phosphate <-> D-Mannose 6-phosphate  (cytosol)
   Genes: g.23362.CDS.21

3. Mannose-6-Phosphate Isomerase, EC 5.3.1.8
   D-Mannose 6-phosphate <-> D-Fructose 6-phosphate  (cytosol)
   Genes: g.23362.CDS.1676

4. UTP:D-Fructose-6-Phosphate 1-Phosphotransferase
   D-Fructose 6-phosphate + UTP -> D-Fructose 1,6-bisphosphate + proton + UDP  (cytosol)
   Genes: g.23362.CDS.1138

5. xylose isomerase, EC 5.3.1.5
   D-glucose <-> D-Fructose  (cytosol)
   Genes: g.23362.CDS.2194

6. Hexokinase (D-Fructose:ATP), EC 2.7.1.1, 2.7.1.4
   ATP + D-Fructose -> ADP + D-Fructose 6-phosphate + proton  (cytosol)
   Genes: g.23362.CDS.1601

7. Ketohexokinase, EC 2.7.1.3
   ATP + D-Fructose -> ADP + D-Fructose 1-phosphate + proton  (cytosol)
   Genes: g.23362.CDS.233

8. D-Fructose 1-Phosphate D-Glyceraldehyde-3-Phosphate-Lyase, EC 4.1.2.13
   D-Fructose 1-phosphate <-> Dihydroxyacetone phosphate + D-Glyceraldehyde  (cytosol)
   Genes: g.23362.CDS.523

9. Triokinase, EC 2.7.1.28
   ATP + D-Glyceraldehyde -> ADP + Glyceraldehyde 3-phosphate + proton  (cytosol)
   Genes: g.23362.CDS.1083